Folate biosynthesis in alpha proteobacterium HIMB59
Subsystem of Path2Models BMID000000142319, a genome-scale metabolic model of alpha proteobacterium HIMB59. It holds 5 reactions and 5 genes.
The model assigns no subsystems; reactions are grouped by the KEGG pathway of their KEGG reaction, so a group may be only a fragment of its pathway. Arrows are two-way because the pipeline did not curate directions.

- H(+) + dihydrofolate(2-) + ADP + phosphate <=> ATP + L-glutamate + 7,8-dihydropteroate in the intracellular. 7,8-dihydropteroate:L-glutamate ligase (ADP-forming) (EC 6.3.2.12, 6.3.2.17), encoded by HIMB59_00005950. KEGG R02237.
- Tetrahydrofolyl-[Glu](n) + ATP + L-glutamate <=> Tetrahydrofolyl-[Glu](n) + ADP + phosphate in the intracellular. Tetrahydrofolyl-[Glu](n):L-glutamate gamma-ligase (ADP-forming) (EC 6.3.2.17), encoded by HIMB59_00005950. KEGG R04241.
- ATP + (6S)-5,6,7,8-tetrahydrofolate + L-glutamate <=> a tetrahydrofolate-glutamate + ADP + phosphate in the intracellular. Tetrahydrofolate:L-glutamate gamma-ligase (ADP-forming) (EC 6.3.2.17), encoded by HIMB59_00005950. KEGG R00942.
- H2O + GTP <=> diphosphate(3-) + cyclic pyranopterin monophosphate hydrate in the intracellular. GTP 8,9-lyase (cyclic pyranopterin monophosphate-forming) (EC 4.1.99.18), encoded by HIMB59_00012420 or HIMB59_00014710. KEGG R09394.
- cyclic pyranopterin monophosphate hydrate + 2 a sulfur acceptor <=> Molybdopterin in the intracellular. R09395, encoded by HIMB59_00008030 or HIMB59_00008040. KEGG R09395.